Fructose and mannose metabolism in Pseudomonas putida
Subsystem of 303.754 (emmamglass/ProbioticsAndWomensHealth), a genome-scale metabolic model of Pseudomonas putida. It holds 15 reactions and 21 genes.
The model file names no subsystems; reactions are grouped by the subsystem or pathway that their identifiers have in BiGG, VMH, KEGG or MetaCyc, so a group may be only a fragment of its pathway.
The model names genes by KEGG entries, such as lzh:D1B17_12095. These are probably homologs, not this organism's own genes.

reaction | equation | compartment | EC | gene rule | PMID
Protein-N(pai)-phosphohistidine:sugar N(pai)-phosphotransferase | beta-D-Mannose + Protein N-pros-phosphohistidine <=> D-mannose-6-phosphate + Protein histidine | cytosol | 2.7.1.69 | lzh:D1B17_12095 or lpq:AF91_15385 | -
D-mannose-6-phosphate aldose-ketose-isomerase | D-mannose-6-phosphate <=> 6-O-phosphonato-beta-D-fructofuranose | cytosol | 5.3.1.8 | ppuh:B479_22205 or nob:CW736_09185 or bpy:Bphyt_6904 | -
D-Mannose 6-phosphate 1,6-phosphomutase | D-Mannose1-phosphate <=> D-mannose-6-phosphate | cytosol | 5.4.2.8 | salb:XNR_5456 or ppud:DW66_5708 | -
Protein-N(pai)-phosphohistidine:sugar N(pai)-phosphotransferase | D-Fructose + Protein N-pros-phosphohistidine <=> D-fructose-1-phosphate + Protein histidine | cytosol | 2.7.1.69 | mro:MROS_0370 or ppuh:B479_04450 | -
ATP:D-fructose 1-phosphotransferase | ATP + D-Fructose <=> D-fructose-1-phosphate + ADP + H+ | cytosol | 2.7.1.3 | ghl:GM160_00165 | -
D-Fructose 1-phosphate D-glyceraldehyde-3-phosphate-lyase | D-fructose-1-phosphate <=> Glycerone-phosphate + D-Glyceraldehyde | cytosol | 4.1.2.13 | ppuh:B479_24260 | -
L-Fuculose-1-Phosphate Lactaldehyde-Lyase | L-Fuculose1-phosphate <=> L-Lactaldehyde + Glycerone-phosphate | cytosol | 4.1.2.17 | swi:Swit_1648 or ppuh:B479_07885 | -
Fructose-1-Phosphate Kinase | ATP + D-fructose-1-phosphate <=> ADP + H+ + D-fructose-1,6-bisphosphate | cytosol | 2.7.1.56 | ppuh:B479_04445 | -
Protein-N(pai)-phosphohistidine:sugar N(pai)-phosphotransferase | D-Mannitol + Protein N-pros-phosphohistidine <=> 1-O-phosphonato-D-mannitol + Protein histidine | cytosol | 2.7.1.69 | dat:HRM2_08670 | -
L-fucose:NAD+ 1-oxidoreductase | L-Fucose + NAD <=> L-Fucono-1,5-lactone + NADH + H+ | cytosol | 1.1.1.122 | cmiu:B1H56_09470 | -
Mannose-1-Phosphate Guanylyltransferase | D-Mannose1-phosphate + GTP => GDP-mannose + PPi | cytosol | 2.7.7.13 | ppuh:B479_22205 or salb:XNR_5456 or nde:NIDE3388 | -
GDP-D-mannose:NAD+ 6-oxidoreductase | GDP-mannose + H2O + 2 NAD <=> GDP-D-mannuronate + 2 NADH + 3 H+ | cytosol | 1.1.1.132 | ppuh:B479_22150 | -
D-sorbitol-6-phosphate:NAD 2-oxidoreductase | D-mannitol-1-phosphate + NAD <=> NADH + H+ + D-fructose-6-phosphate | cytosol | 1.1.1.140 | pft:JBW_01379 | -
D-Allose-6-Phosphate Aldose-Ketose-Isomerase | D-Allose 6-phosphate <=> Allulose 6-phosphate | cytosol | 5.3.1.- | pcay:FRD00_24375 | -
beta-D-Fructan fructohydrolase | Levan + H2O <=> D-Fructose | cytosol | 3.2.1.80 | marf:CJ739_2575 | -

Genes: lzh:D1B17_12095, lpq:AF91_15385, cmiu:B1H56_09470, ppuh:B479_22205, salb:XNR_5456, nde:NIDE3388, nob:CW736_09185, bpy:Bphyt_6904, ppud:DW66_5708, pft:JBW_01379, pcay:FRD00_24375, swi:Swit_1648, ppuh:B479_07885, marf:CJ739_2575, ghl:GM160_00165, ppuh:B479_24260, mro:MROS_0370, ppuh:B479_04450, ppuh:B479_04445, dat:HRM2_08670, ppuh:B479_22150